Citric Acid Cycle in Thermotoga maritima MSB8
Subsystem of Thermotoga maritima MSB8 (gregmedlock/community_modeling), a genome-scale metabolic model of Thermotoga maritima MSB8. It holds 8 reactions and 13 genes.

reaction | equation | compartment | EC | gene rule | PMID
Succinate dehydrogenase | FAD + Succinate ⇌ FADH2 + Fumarate | cytosol | 1.3.5.1 | TM0427 or TM0428 | -
Fumarase | Fumarate + H2O ⇌ L-Malate | cytosol | 4.2.1.2 | TM0540 and TM0541 | -
Malate dehydrogenase | L-Malate + NAD+ ⇌ H+ + NADH + Oxaloacetate | cytosol | 1.1.1.299, 1.1.1.37 | TM1867 | -
Citrate synthase | Acetyl-CoA + H2O + Oxaloacetate → Citrate + CoA + H+ | cytosol | 2.3.3.1, 2.3.3.16, 2.3.3.3 | TM0290 | -
Aconitase | Citrate ⇌ Isocitrate | cytosol | 4.2.1.3 | TM0291 and leuD | -
Isocitrate dehydrogenase (NADP) | Isocitrate + NADP+ ⇌ 2-Oxoglutarate + CO2 + NADPH | cytosol | 1.1.1.42 | TM1148 | -
Ferredoxin oxidoreductase | 2-Oxoglutarate + CoA + Ferredoxin (oxidized form 4:2) → CO2 + Ferredoxin (reduced form 4:2) + H+ + Succinyl-CoA | cytosol | - | (TM1164 and TM1165) or (TM0405 and TM0406) | -
Succinyl-CoA synthetase (ADP-forming) | ATP + CoA + Succinate ⇌ ADP + Phosphate + Succinyl-CoA | cytosol | 6.2.1.5 | - | -

Genes: TM0291, leuD, TM0290, TM0540, TM0541, TM1148, TM1867, TM1164, TM1165, TM0405, TM0406, TM0427, TM0428